Pathway: Nucleotide metabolism - Microbulbifer sp. SH-1
KEGG pathway micl01232
Organism: Microbulbifer sp. SH-1 (Prokaryotes > Bacteria > other Gammaproteobacteria > Microbulbifer)
Projected from a reference pathway through KEGG orthologs, so not all of it need apply to this organism.
Only part of this genome's gene assignments is listed here.
Class: Pathway map

Guanine ribonucleotide biosynthesis, IMP => GDP,GTP (module M00050, complete in this genome)
1) IMP => Xanthosine 5'-phosphate. IMP + NAD+ + H2O <=> Xanthosine 5'-phosphate + NADH + H+ (R01130, EC 1.1.1.205). Catalysed by IMP dehydrogenase: guaB (GNX18_02010).
2) Xanthosine 5'-phosphate => GMP. ATP + Xanthosine 5'-phosphate + Ammonia <=> AMP + Diphosphate + GMP (R01230, EC 6.3.5.2). Catalysed by GMP synthase (glutamine-hydrolysing): guaA (GNX18_02015). Alternatively: ATP + Xanthosine 5'-phosphate + L-Glutamine + H2O <=> AMP + Diphosphate + GMP + L-Glutamate (R01231, EC 6.3.5.2). Catalysed by GMP synthase (glutamine-hydrolysing): guaA.
3) GMP <=> GDP. ATP + GMP <=> ADP + GDP (R00332, EC 2.7.4.8). Catalysed by guanylate kinase: GNX18_14280.
4) GDP <=> GTP. ATP + GDP <=> ADP + GTP (R00330, EC 2.7.4.6). Catalysed by nucleoside-diphosphate kinase: GNX18_00545.

Adenine ribonucleotide biosynthesis, IMP => ADP,ATP (module M00049, complete in this genome)
1) IMP => N6-(1,2-Dicarboxyethyl)-AMP. Reaction R01135.
2) N6-(1,2-Dicarboxyethyl)-AMP => AMP. N6-(1,2-Dicarboxyethyl)-AMP <=> Fumarate + AMP (R01083, EC 4.3.2.2). Catalysed by adenylosuccinate lyase: purB (GNX18_04890).
3) AMP <=> ADP. ATP + AMP <=> 2 ADP (R00127, EC 2.7.4.3). Catalysed by adenylate kinase: GNX18_03205.
4) ADP <=> ATP. ATP + NDP <=> ADP + Nucleoside triphosphate (R00331, EC 2.7.4.6). Catalysed by nucleoside-diphosphate kinase: GNX18_00545.

Deoxyribonucleotide biosynthesis, ADP/GDP/CDP/UDP => dATP/dGTP/dCTP/dUTP (module M00053, partly present)
1) ADP => dADP. Reaction R02017.
2) dADP <=> dATP. ATP + dADP <=> ADP + dATP (R01137, EC 2.7.4.6). Catalysed by nucleoside-diphosphate kinase: GNX18_00545.
3) New starting compound: GDP => dGDP. Reaction R02019.
4) dGDP <=> dGTP. ATP + dGDP <=> ADP + dGTP (R01857, EC 2.7.4.6). Catalysed by nucleoside-diphosphate kinase: GNX18_00545.
5) New starting compound: CDP => dCDP. Reaction R02024.
6) dCDP <=> dCTP. ATP + dCDP <=> ADP + dCTP (R02326, EC 2.7.4.6). Catalysed by nucleoside-diphosphate kinase: GNX18_00545.
7) New starting compound: UDP <=> dUDP. Reaction R02018.
8) dUDP <=> dUTP. ATP + dUDP <=> ADP + dUTP (R02331, EC 2.7.4.6). Catalysed by nucleoside-diphosphate kinase: GNX18_00545.

Pyrimidine ribonucleotide biosynthesis, UMP => UDP/UTP,CDP/CTP (module M00052, partly present)
1) UMP <=> UDP. ATP + UMP <=> ADP + UDP (R00158, EC 2.7.4.22). Catalysed by uridylate kinase: pyrH (GNX18_02310).
2) UDP <=> UTP. ATP + UDP <=> ADP + UTP (R00156, EC 2.7.4.6). Catalysed by nucleoside-diphosphate kinase: GNX18_00545.
3) UTP => CTP. Reaction R00571 or R00573.
4) CTP <=> CDP. ATP + CDP <=> ADP + CTP (R00570, EC 2.7.4.6). Catalysed by nucleoside-diphosphate kinase: GNX18_00545.

Guanine ribonucleotide degradation, GMP => Urate (module M00959, partly present)
1) GMP => Guanosine. GMP + H2O <=> Guanosine + Orthophosphate (R01227, EC 3.1.3.-). Catalysed by GMP/IMP 5'-nucleotidase: GNX18_14785.
2) Guanosine <=> Guanine. Guanosine + Orthophosphate <=> Guanine + alpha-D-Ribose 1-phosphate (R02147, EC 2.4.2.1). Catalysed by purine-nucleoside/S-methyl-5'-thioadenosine phosphorylase / adenosine deaminase: pgeF (GNX18_18325).
3) Guanine => Xanthine. Reaction R01676.
4) Xanthine => Urate. Reaction R02103 or R02107.

Further reactions
dTDP <=> dTTP. ATP + dTDP <=> ADP + dTTP (R02093, EC 2.7.4.6). Catalysed by nucleoside-diphosphate kinase: GNX18_00545.
IMP => Inosine. IMP + H2O <=> Inosine + Orthophosphate (R01126, EC 3.1.3.-). Catalysed by GMP/IMP 5'-nucleotidase: GNX18_14785.
Adenosine => Inosine. Adenosine + H2O <=> Inosine + Ammonia (R01560, EC 3.5.4.4). Catalysed by purine-nucleoside/S-methyl-5'-thioadenosine phosphorylase / adenosine deaminase: pgeF.
Inosine <=> Hypoxanthine. Inosine + Orthophosphate <=> Hypoxanthine + alpha-D-Ribose 1-phosphate (R01863, EC 2.4.2.1). Catalysed by purine-nucleoside/S-methyl-5'-thioadenosine phosphorylase / adenosine deaminase: pgeF.
dGMP <=> dGDP. ATP + dGMP <=> ADP + dGDP (R02090, EC 2.7.4.8). Catalysed by guanylate kinase: GNX18_14280.
dCTP => dUTP. dCTP + H2O <=> dUTP + Ammonia (R02325, EC 3.5.4.13). Catalysed by dCTP deaminase: GNX18_00755.
Thymidine <=> Thymine. Thymidine + Orthophosphate <=> Thymine + 2-Deoxy-D-ribose 1-phosphate (R01570, EC 2.4.2.4). Catalysed by thymidine phosphorylase: GNX18_07685.
dTTP => dTMP. dTTP + H2O <=> dTMP + Diphosphate (R11323, EC 3.6.1.9). Catalysed by nucleoside triphosphate diphosphatase: mazG (GNX18_03200).
Adenosine <=> Adenine. Adenosine + Orthophosphate <=> Adenine + alpha-D-Ribose 1-phosphate (R01561, EC 2.4.2.1). Catalysed by purine-nucleoside/S-methyl-5'-thioadenosine phosphorylase / adenosine deaminase: pgeF.
ATP => AMP. ATP + H2O <=> AMP + Diphosphate (R00087, EC 3.6.1.9). Catalysed by nucleoside triphosphate diphosphatase: mazG.
GTP => GMP. GTP + H2O <=> GMP + Diphosphate (R00426, EC 3.6.1.9). Catalysed by nucleoside triphosphate diphosphatase: mazG.
UTP => UMP. UTP + H2O <=> UMP + Diphosphate (R00662, EC 3.6.1.9). Catalysed by nucleoside triphosphate diphosphatase: mazG.
CTP => CMP. CTP + H2O <=> CMP + Diphosphate (R00515, EC 3.6.1.9). Catalysed by nucleoside triphosphate diphosphatase: mazG.
XTP => Xanthosine 5'-phosphate. XTP + H2O <=> Xanthosine 5'-phosphate + Diphosphate (R02720, EC 3.6.1.66). Catalysed by XTP/dITP diphosphohydrolase: rdgB (GNX18_12710).
dIDP <=> dITP. ATP + dIDP <=> ADP + dITP (R03530, EC 2.7.4.6). Catalysed by nucleoside-diphosphate kinase: GNX18_00545.
dITP => 2'-Deoxyinosine 5'-phosphate. dITP + H2O <=> 2'-Deoxyinosine 5'-phosphate + Diphosphate (R03531, EC 3.6.1.66). Catalysed by XTP/dITP diphosphohydrolase: rdgB.
IDP <=> ITP. ATP + IDP <=> ADP + ITP (R00722, EC 2.7.4.6). Catalysed by nucleoside-diphosphate kinase: GNX18_00545.
dAMP <=> dADP. ATP + dAMP <=> ADP + dADP (R01547, EC 2.7.4.3). Catalysed by adenylate kinase: GNX18_03205.

Modules complete in this genome
Adenine ribonucleotide biosynthesis, IMP => ADP,ATP (M00049)
Guanine ribonucleotide biosynthesis, IMP => GDP,GTP (M00050)
